Fatty acid synthesis in Clostridium innocuum 2959
Subsystem of AGORA2 Clostridium innocuum 2959, a genome-scale metabolic model of Clostridium innocuum 2959, version 2.01. It holds 85 reactions and 9 genes.

1. 3-oxoacyl-[acyl-carrier-protein] synthase (n-C10:0) (3OAS100), EC 2.3.1.41
   proton + Malonyl-[acyl-carrier protein] + Octanoyl-ACP (n-C8:0ACP) => 3-Oxodecanoyl-[acyl-carrier protein] + acyl carrier protein + Carbon dioxide  (cytosol)
   Genes: (g.32468.CDS.4149 or g.32468.CDS.4000) and g.32468.CDS.4231

2. 3-oxoacyl-[acyl-carrier-protein] reductase (n-C10:0) (3OAR100), EC 1.1.1.100
   3-Oxodecanoyl-[acyl-carrier protein] + proton + Nicotinamide adenine dinucleotide phosphate - reduced <=> (R)-3-Hydroxydecanoyl-[acyl-carrier protein] + Nicotinamide adenine dinucleotide phosphate  (cytosol)
   Genes: g.32468.CDS.4854 or g.32468.CDS.4751 or g.32468.CDS.201 or g.32468.CDS.4455 or g.32468.CDS.1277

3. acyl-[acyl-carrier-protein] synthetase  (n-C18:0) (AACPS6), EC 6.2.1.20
   acyl carrier protein + ATP + octadecanoate (n-C18:0) => AMP + Octadecanoyl-ACP (n-C18:0ACP) + Diphosphate  (cytosol)

4. 10-methyl-undecanoyl-ACPmalonyl-[acyl-carrier-protein] C-acyltransferase (decarboxylating) (3OAS10M11), EC 2.3.1.41
   10-methyl-undecanoyl-ACP + proton + Malonyl-[acyl-carrier protein] => 12-methyl-3-oxo-tridecanoyl-ACP + acyl carrier protein + Carbon dioxide  (cytosol)
   Genes: (g.32468.CDS.4149 or g.32468.CDS.4000) and g.32468.CDS.4231

5. 12-methyl-3-oxo-tridecanoyl-ACPNADP+ oxidoreductase (3OAR12M13), EC 1.1.1.100
   12-methyl-3-oxo-tridecanoyl-ACP + proton + Nicotinamide adenine dinucleotide phosphate - reduced <=> 12-methyl-3-hydroxy-tridecanoyl-ACP + Nicotinamide adenine dinucleotide phosphate  (cytosol)
   Genes: g.32468.CDS.4751 or g.32468.CDS.4854 or g.32468.CDS.4455 or g.32468.CDS.201 or g.32468.CDS.1277

6. 3-oxoacyl-[acyl-carrier-protein] synthase (n-C12:0) (3OAS120), EC 2.3.1.41
   Decanoyl-ACP (n-C10:0ACP) + proton + Malonyl-[acyl-carrier protein] => 3-Oxododecanoyl-[acyl-carrier protein] + acyl carrier protein + Carbon dioxide  (cytosol)
   Genes: (g.32468.CDS.4149 or g.32468.CDS.4000) and g.32468.CDS.4231

7. 3-oxoacyl-[acyl-carrier-protein] reductase (n-C12:0) (3OAR120), EC 1.1.1.100
   3-Oxododecanoyl-[acyl-carrier protein] + proton + Nicotinamide adenine dinucleotide phosphate - reduced <=> (R)-3-Hydroxydodecanoyl-[acyl-carrier protein] + Nicotinamide adenine dinucleotide phosphate  (cytosol)
   Genes: g.32468.CDS.4854 or g.32468.CDS.4751 or g.32468.CDS.4455 or g.32468.CDS.201 or g.32468.CDS.1277

8. 3-oxoacyl-[acyl-carrier-protein] synthase (n-C12:1) (3OAS121), EC 2.3.1.41
   cis-dec-3-enoyl-[acyl-carrier protein] (n-C10:1) + proton + Malonyl-[acyl-carrier protein] => 3-oxo-cis-dodec-5-enoyl-[acyl-carrier protein] + acyl carrier protein + Carbon dioxide  (cytosol)

9. 12-methyl-tridecanoyl-ACPmalonyl-[acyl-carrier-protein] C-acyltransferase (decarboxylating) (3OAS12M13), EC 2.3.1.41
   12-methyl-tridecanoyl-ACP + proton + Malonyl-[acyl-carrier protein] => 14-methyl-3-oxo-pentadecanoyl-ACP + acyl carrier protein + Carbon dioxide  (cytosol)
   Genes: (g.32468.CDS.4000 or g.32468.CDS.4149) and g.32468.CDS.4231

10. 14-methyl-3-oxo-pentadecanoyl-ACPNADP+ oxidoreductase (3OAR14M15), EC 1.1.1.100
   14-methyl-3-oxo-pentadecanoyl-ACP + proton + Nicotinamide adenine dinucleotide phosphate - reduced <=> 14-methyl-3-hydroxy-pentadecanoyl-ACP + Nicotinamide adenine dinucleotide phosphate  (cytosol)
   Genes: g.32468.CDS.4854 or g.32468.CDS.4751 or g.32468.CDS.1277 or g.32468.CDS.201 or g.32468.CDS.4455

11. 3-oxoacyl-[acyl-carrier-protein] synthase (n-C14:0) (3OAS140), EC 2.3.1.41
   Dodecanoyl-ACP (n-C12:0ACP) + proton + Malonyl-[acyl-carrier protein] => 3-Oxotetradecanoyl-[acyl-carrier protein] + acyl carrier protein + Carbon dioxide  (cytosol)
   Genes: g.32468.CDS.4231 and (g.32468.CDS.4000 or g.32468.CDS.4149)

12. 3-oxoacyl-[acyl-carrier-protein] reductase (n-C14:0) (3OAR140), EC 1.1.1.100
   3-Oxotetradecanoyl-[acyl-carrier protein] + proton + Nicotinamide adenine dinucleotide phosphate - reduced <=> (R)-3-Hydroxytetradecanoyl-[acyl-carrier protein] + Nicotinamide adenine dinucleotide phosphate  (cytosol)
   Genes: g.32468.CDS.4455 or g.32468.CDS.201 or g.32468.CDS.1277 or g.32468.CDS.4854 or g.32468.CDS.4751

13. 3-oxoacyl-[acyl-carrier-protein] synthase (n-C16:0) (3OAS160), EC 2.3.1.41
   proton + Malonyl-[acyl-carrier protein] + Myristoyl-ACP (n-C14:0ACP) => 3-Oxohexadecanoyl-[acyl-carrier protein] + acyl carrier protein + Carbon dioxide  (cytosol)
   Genes: g.32468.CDS.4231 and (g.32468.CDS.4149 or g.32468.CDS.4000)

14. 3-oxoacyl-[acyl-carrier-protein] reductase (n-C16:0) (3OAR160), EC 1.1.1.100
   3-Oxohexadecanoyl-[acyl-carrier protein] + proton + Nicotinamide adenine dinucleotide phosphate - reduced <=> R-3-hydroxypalmitoyl-[acyl-carrier protein] + Nicotinamide adenine dinucleotide phosphate  (cytosol)
   Genes: g.32468.CDS.201 or g.32468.CDS.4455 or g.32468.CDS.1277 or g.32468.CDS.4854 or g.32468.CDS.4751

15. 3-oxoacyl-[acyl-carrier-protein] synthase (n-C16:1) (3OAS161), EC 2.3.1.41
   proton + Malonyl-[acyl-carrier protein] + cis-tetradec-7-enoyl-[acyl-carrier protein] (n-C14:1) => 3-oxo-cis-palm-9-eoyl-[acyl-carrier protein] + acyl carrier protein + Carbon dioxide  (cytosol)

16. 3-oxoacyl-[acyl-carrier-protein] synthase (n-C18:0) (3OAS180), EC 2.3.1.41
   proton + Malonyl-[acyl-carrier protein] + Palmitoyl-ACP (n-C16:0ACP) => 3-Oxooctadecanoyl-[acyl-carrier protein] + acyl carrier protein + Carbon dioxide  (cytosol)
   Genes: (g.32468.CDS.4149 or g.32468.CDS.4000) and g.32468.CDS.4231

17. 3-oxoacyl-[acyl-carrier-protein] reductase (n-C18:0) (3OAR180), EC 1.1.1.100
   3-Oxooctadecanoyl-[acyl-carrier protein] + proton + Nicotinamide adenine dinucleotide phosphate - reduced <=> (R)-3-Hydroxyoctadecanoyl-[acyl-carrier protein] + Nicotinamide adenine dinucleotide phosphate  (cytosol)
   Genes: g.32468.CDS.4854 or g.32468.CDS.4751 or g.32468.CDS.4455 or g.32468.CDS.201 or g.32468.CDS.1277

18. 3-oxoacyl-[acyl-carrier-protein] synthase (n-C18:1) (3OAS181), EC 2.3.1.41
   proton + cis-hexadec-9-enoyl-[acyl-carrier protein] (n-C16:1) + Malonyl-[acyl-carrier protein] => 3-oxo-cis-vacc-11-enoyl-[acyl-carrier protein] + acyl carrier protein + Carbon dioxide  (cytosol)

19. 2-methylpropionyl-ACPmalonyl-[acyl-carrier-protein] C-acyltransferase (decarboxylating) (3OAS2M3), EC 2.3.1.41
   2-methylpropionyl-ACP,isobutyryl-ACP + proton + Malonyl-[acyl-carrier protein] => 4-methyl-3-oxo-pentanoyl-ACP + acyl carrier protein + Carbon dioxide  (cytosol)
   Genes: g.32468.CDS.4231 and (g.32468.CDS.4000 or g.32468.CDS.4149)

20. 4-methyl-3-oxo-pentanoyl-ACPNADP+ oxidoreductase (3OAR4M5), EC 1.1.1.100
   4-methyl-3-oxo-pentanoyl-ACP + proton + Nicotinamide adenine dinucleotide phosphate - reduced <=> 4-methyl-3-hydroxy-pentanoyl-ACP + Nicotinamide adenine dinucleotide phosphate  (cytosol)
   Genes: g.32468.CDS.4455 or g.32468.CDS.201 or g.32468.CDS.1277 or g.32468.CDS.4854 or g.32468.CDS.4751

21. 3-methylbutanoyl-ACPmalonyl-[acyl-carrier-protein] C-acyltransferase (decarboxylating) (3OAS3M4), EC 2.3.1.41
   3-methylbutanoyl-ACP,isovaleryl-ACP + proton + Malonyl-[acyl-carrier protein] => 5-methyl-3-oxo-hexanoyl-ACP + acyl carrier protein + Carbon dioxide  (cytosol)
   Genes: g.32468.CDS.4231 and (g.32468.CDS.4149 or g.32468.CDS.4000)

22. 5-methyl-3-oxo-hexanoyl-ACPNADP+ oxidoreductase (3OAR5M6), EC 1.1.1.100
   5-methyl-3-oxo-hexanoyl-ACP + proton + Nicotinamide adenine dinucleotide phosphate - reduced <=> 5-methyl-3-hydroxy-hexanoyl-ACP + Nicotinamide adenine dinucleotide phosphate  (cytosol)
   Genes: g.32468.CDS.4751 or g.32468.CDS.4854 or g.32468.CDS.1277 or g.32468.CDS.201 or g.32468.CDS.4455

23. 5-methyl-3-hydroxy-hexanoyl-ACP hydro-lyase (3HAD5M6), EC 4.2.1.59
   5-methyl-3-hydroxy-hexanoyl-ACP => 5-methyl-trans-hex-2-enoyl-ACP + Water  (cytosol)

24. 5mthex2eACP[c][e]:nad[c]P+ oxidoreductase (A-specific) (EAR5M6), EC 1.3.1.10
   5-methyl-trans-hex-2-enoyl-ACP + proton + Nicotinamide adenine dinucleotide phosphate - reduced => 5-methyl-hexanoyl-ACP + Nicotinamide adenine dinucleotide phosphate  (cytosol)

25. 5-methyl-hexanoyl-ACPmalonyl-[acyl-carrier-protein] C-acyltransferase (decarboxylating) (3OAS5M6), EC 2.3.1.41
   5-methyl-hexanoyl-ACP + proton + Malonyl-[acyl-carrier protein] => 7-methyl-3-oxo-octanoyl-ACP + acyl carrier protein + Carbon dioxide  (cytosol)
   Genes: g.32468.CDS.4231 and (g.32468.CDS.4000 or g.32468.CDS.4149)

26. 7-methyl-3-oxo-octanoyl-ACPNADP+ oxidoreductase (3OAR7M8), EC 1.1.1.100
   7-methyl-3-oxo-octanoyl-ACP + proton + Nicotinamide adenine dinucleotide phosphate - reduced <=> 7-methyl-3-hydroxy-octanoyl-ACP + Nicotinamide adenine dinucleotide phosphate  (cytosol)
   Genes: g.32468.CDS.4751 or g.32468.CDS.4854 or g.32468.CDS.201 or g.32468.CDS.1277 or g.32468.CDS.4455

27. 7-methyl-3-hydroxy-octanoyl-ACP hydro-lyase (3HAD7M8), EC 4.2.1.59
   7-methyl-3-hydroxy-octanoyl-ACP => 7-methyl-trans-oct-2-enoyl-ACP + Water  (cytosol)

28. 7mtoct2eACP[c][e]:nad[c]P+ oxidoreductase (A-specific) (EAR7M8), EC 1.3.1.10
   7-methyl-trans-oct-2-enoyl-ACP + proton + Nicotinamide adenine dinucleotide phosphate - reduced => 7-methyl-octanoyl-ACP + Nicotinamide adenine dinucleotide phosphate  (cytosol)

29. 7-methyl-octanoyl-ACPmalonyl-[acyl-carrier-protein] C-acyltransferase (decarboxylating) (3OAS7M8), EC 2.3.1.41
   7-methyl-octanoyl-ACP + proton + Malonyl-[acyl-carrier protein] => 9-methyl-3-oxo-decanoyl-ACP + acyl carrier protein + Carbon dioxide  (cytosol)
   Genes: g.32468.CDS.4231 and (g.32468.CDS.4149 or g.32468.CDS.4000)

30. 9-methyl-3-oxo-decanoyl-ACPNADP+ oxidoreductase (3OAR9M10), EC 1.1.1.100
   9-methyl-3-oxo-decanoyl-ACP + proton + Nicotinamide adenine dinucleotide phosphate - reduced <=> 9-methyl-3-hydroxy-decanoyl-ACP + Nicotinamide adenine dinucleotide phosphate  (cytosol)
   Genes: g.32468.CDS.4455 or g.32468.CDS.201 or g.32468.CDS.1277 or g.32468.CDS.4751 or g.32468.CDS.4854

31. 9-methyl-3-hydroxy-decanoyl-ACP hydro-lyase (3HAD9M10), EC 4.2.1.59
   9-methyl-3-hydroxy-decanoyl-ACP => 9-methyl-trans-dec-2-enoyl-ACP + Water  (cytosol)

32. 9mtdec2eACP[c][e]:nad[c]P+ oxidoreductase (A-specific (EAR9M10), EC 1.3.1.10
   9-methyl-trans-dec-2-enoyl-ACP + proton + Nicotinamide adenine dinucleotide phosphate - reduced => 9-methyl-decanoyl-ACP + Nicotinamide adenine dinucleotide phosphate  (cytosol)

33. 9-methyl-decanoyl-ACPmalonyl-[acyl-carrier-protein] C-acyltransferase (decarboxylating) (3OAS9M10), EC 2.3.1.41
   9-methyl-decanoyl-ACP + proton + Malonyl-[acyl-carrier protein] => 11-methyl-3-oxo-dodecanoyl-ACP + acyl carrier protein + Carbon dioxide  (cytosol)
   Genes: g.32468.CDS.4231 and (g.32468.CDS.4000 or g.32468.CDS.4149)

34. 11-methyl-3-oxo-dodecanoyl-ACPNADP+ oxidoreductase (3OAR11M12), EC 1.1.1.100
   11-methyl-3-oxo-dodecanoyl-ACP + proton + Nicotinamide adenine dinucleotide phosphate - reduced <=> 11-methyl-3-hydroxy-dodecanoyl-ACP + Nicotinamide adenine dinucleotide phosphate  (cytosol)
   Genes: g.32468.CDS.4854 or g.32468.CDS.4751 or g.32468.CDS.4455 or g.32468.CDS.201 or g.32468.CDS.1277

35. 11-methyl-3-hydroxy-dodecanoyl-ACP hydro-lyase (3HAD11M12), EC 4.2.1.59
   11-methyl-3-hydroxy-dodecanoyl-ACP => 11-methyl-trans-dodec-2-enoyl-ACP + Water  (cytosol)

36. 11mtddec2eACP[c][e]:nad[c]P+ oxidoreductase (A-specific) (EAR11M12), EC 1.3.1.10
   11-methyl-trans-dodec-2-enoyl-ACP + proton + Nicotinamide adenine dinucleotide phosphate - reduced => 11-methyl-dodecanoyl-ACP + Nicotinamide adenine dinucleotide phosphate  (cytosol)

37. 11-methyl-dodecanoyl-ACPmalonyl-[acyl-carrier-protein] C-acyltransferase (decarboxylating) (3OAS11M12), EC 2.3.1.41
   11-methyl-dodecanoyl-ACP + proton + Malonyl-[acyl-carrier protein] => 13-methyl-3-oxo-tetra-decanoyl-ACP + acyl carrier protein + Carbon dioxide  (cytosol)
   Genes: g.32468.CDS.4231 and (g.32468.CDS.4000 or g.32468.CDS.4149)

38. 13-methyl-3-oxo-tetra-decanoyl-ACPNADP+ oxidoreductase (3OAR13M14), EC 1.1.1.100
   13-methyl-3-oxo-tetra-decanoyl-ACP + proton + Nicotinamide adenine dinucleotide phosphate - reduced <=> 13-methyl-3-hydroxy-tetra-decanoyl-ACP + Nicotinamide adenine dinucleotide phosphate  (cytosol)
   Genes: g.32468.CDS.1277 or g.32468.CDS.201 or g.32468.CDS.4455 or g.32468.CDS.4854 or g.32468.CDS.4751

39. 13-methyl-3-hydroxy-tetra-decanoyl-ACP hydro-lyase (3HAD13M14), EC 4.2.1.59
   13-methyl-3-hydroxy-tetra-decanoyl-ACP => 13-methyl-trans-tetra-dec-2-enoyl-ACP + Water  (cytosol)

40. 13mtmrs2eACP[c][e]:nad[c]P+ oxidoreductase (A-specific) (EAR13M14), EC 1.3.1.10
   13-methyl-trans-tetra-dec-2-enoyl-ACP + proton + Nicotinamide adenine dinucleotide phosphate - reduced => 13-methyl-tetra-decanoyl-ACP + Nicotinamide adenine dinucleotide phosphate  (cytosol)

41. 13-methyl-tetra-decanoyl-ACPmalonyl-[acyl-carrier-protein] C-acyltransferase (decarboxylating) (3OAS13M14), EC 2.3.1.41
   13-methyl-tetra-decanoyl-ACP + proton + Malonyl-[acyl-carrier protein] => 15-methyl-3-oxo-hexa-decanoyl-ACP + acyl carrier protein + Carbon dioxide  (cytosol)
   Genes: (g.32468.CDS.4000 or g.32468.CDS.4149) and g.32468.CDS.4231

42. 15-methyl-3-oxo-hexa-decanoyl-ACPNADP+ oxidoreductase (3OAR15M16), EC 1.1.1.100
   15-methyl-3-oxo-hexa-decanoyl-ACP + proton + Nicotinamide adenine dinucleotide phosphate - reduced <=> 15-methyl-3-hydroxy-hexa-decanoyl-ACP + Nicotinamide adenine dinucleotide phosphate  (cytosol)
   Genes: g.32468.CDS.4455 or g.32468.CDS.201 or g.32468.CDS.1277 or g.32468.CDS.4854 or g.32468.CDS.4751

43. 15-methyl-3-hydroxy-hexa-decanoyl-ACP hydro-lyase (3HAD15M16), EC 4.2.1.59
   15-methyl-3-hydroxy-hexa-decanoyl-ACP => 15-methyl-trans-hexa-dec-2-enoyl-ACP + Water  (cytosol)

44. 15mtpalm2eACP[c][e]:nad[c]P+ oxidoreductase (A-specific) (EAR15M16), EC 1.3.1.10
   15-methyl-trans-hexa-dec-2-enoyl-ACP + proton + Nicotinamide adenine dinucleotide phosphate - reduced => 15-methyl-hexa-decanoyl-ACP + Nicotinamide adenine dinucleotide phosphate  (cytosol)

45. 4-methyl-3-oxo-hexanoyl-ACPmalonyl-[acyl-carrier-protein] C-acyltransferase (decarboxylating) (3OAS4M3O6), EC 2.3.1.41
   2-methylbutanoyl-ACP,2-methylbutyryl-ACP + proton + Malonyl-[acyl-carrier protein] => 4-methyl-3-oxo-hexanoyl-ACP + acyl carrier protein + Carbon dioxide  (cytosol)
   Genes: (g.32468.CDS.4000 or g.32468.CDS.4149) and g.32468.CDS.4231

46. 4-methyl-3-oxo-hexanoyl-ACPNADP+ oxidoreductase (3OAR4M6), EC 1.1.1.100
   4-methyl-3-oxo-hexanoyl-ACP + proton + Nicotinamide adenine dinucleotide phosphate - reduced <=> 4-methyl-3-hydroxy-hexanoyl-ACP + Nicotinamide adenine dinucleotide phosphate  (cytosol)
   Genes: g.32468.CDS.4751 or g.32468.CDS.4854 or g.32468.CDS.4455 or g.32468.CDS.201 or g.32468.CDS.1277

47. 4-methyl-3-hydroxy-hexanoyl-ACP hydro-lyase (3HAD4M6), EC 4.2.1.59
   4-methyl-3-hydroxy-hexanoyl-ACP => 4-methyl-trans-hex-2-enoyl-ACP + Water  (cytosol)

48. 4mthex2eACP[c][e]:nad[c]P+ oxidoreductase (A-specific) (EAR4M6), EC 1.3.1.10
   4-methyl-trans-hex-2-enoyl-ACP + proton + Nicotinamide adenine dinucleotide phosphate - reduced => 4-methyl-hexanoyl-ACP + Nicotinamide adenine dinucleotide phosphate  (cytosol)

49. 4-methyl-hexanoyl-ACPmalonyl-[acyl-carrier-protein] C-acyltransferase (decarboxylating) (3OAS4M6), EC 2.3.1.41
   4-methyl-hexanoyl-ACP + proton + Malonyl-[acyl-carrier protein] => 6-methyl-3-oxo-octanoyl-ACP + acyl carrier protein + Carbon dioxide  (cytosol)
   Genes: (g.32468.CDS.4149 or g.32468.CDS.4000) and g.32468.CDS.4231

50. 6-methyl-3-oxo-octanoyl-ACPNADP+ oxidoreductase (3OAR6M8), EC 1.1.1.100
   6-methyl-3-oxo-octanoyl-ACP + proton + Nicotinamide adenine dinucleotide phosphate - reduced <=> 6-methyl-3-hydroxy-octanoyl-ACP + Nicotinamide adenine dinucleotide phosphate  (cytosol)
   Genes: g.32468.CDS.4751 or g.32468.CDS.4854 or g.32468.CDS.1277 or g.32468.CDS.201 or g.32468.CDS.4455

51. 6-methyl-3-hydroxy-octanoyl-ACP hydro-lyase (3HAD6M8), EC 4.2.1.59
   6-methyl-3-hydroxy-octanoyl-ACP => 6-methyl-trans-oct-2-enoyl-ACP + Water  (cytosol)

52. 6mtoct2eACP[c][e]:nad[c]P+ oxidoreductase (A-specific) (EAR6M8), EC 1.3.1.10
   6-methyl-trans-oct-2-enoyl-ACP + proton + Nicotinamide adenine dinucleotide phosphate - reduced => 6-methyl-octanoyl-ACP + Nicotinamide adenine dinucleotide phosphate  (cytosol)

53. 6-methyl-octanoyl-ACPmalonyl-[acyl-carrier-protein] C-acyltransferase (decarboxylating) (3OAS6M8), EC 2.3.1.41
   6-methyl-octanoyl-ACP + proton + Malonyl-[acyl-carrier protein] => 8-methyl-3-oxo-decanoyl-ACP + acyl carrier protein + Carbon dioxide  (cytosol)
   Genes: (g.32468.CDS.4000 or g.32468.CDS.4149) and g.32468.CDS.4231

54. 8-methyl-3-oxo-decanoyl-ACPNADP+ oxidoreductase (3OAR8M10), EC 1.1.1.100
   8-methyl-3-oxo-decanoyl-ACP + proton + Nicotinamide adenine dinucleotide phosphate - reduced <=> 8-methyl-3-hydroxy-decanoyl-ACP + Nicotinamide adenine dinucleotide phosphate  (cytosol)
   Genes: g.32468.CDS.201 or g.32468.CDS.4455 or g.32468.CDS.1277 or g.32468.CDS.4854 or g.32468.CDS.4751

55. 8-methyl-3-hydroxy-decanoyl-ACP hydro-lyase (3HAD8M10), EC 4.2.1.59
   8-methyl-3-hydroxy-decanoyl-ACP => 8-methyl-trans-dec-2-enoyl-ACP + Water  (cytosol)

56. 8mtdec2eACP[c][e]:nad[c]P+ oxidoreductase (A-specific) (EAR8M10), EC 1.3.1.10
   8-methyl-trans-dec-2-enoyl-ACP + proton + Nicotinamide adenine dinucleotide phosphate - reduced => 8-methyl-decanoyl-ACP + Nicotinamide adenine dinucleotide phosphate  (cytosol)

57. 8-methyl-decanoyl-ACPmalonyl-[acyl-carrier-protein] C-acyltransferase (decarboxylating) (3OAS8M10), EC 2.3.1.41
   8-methyl-decanoyl-ACP + proton + Malonyl-[acyl-carrier protein] => 10-methyl-3-oxo-dodecanoyl-ACP + acyl carrier protein + Carbon dioxide  (cytosol)
   Genes: (g.32468.CDS.4149 or g.32468.CDS.4000) and g.32468.CDS.4231

58. 10-methyl-3-oxo-dodecanoyl-ACPNADP+ oxidoreductase (3OAR10M12), EC 1.1.1.100
   10-methyl-3-oxo-dodecanoyl-ACP + proton + Nicotinamide adenine dinucleotide phosphate - reduced <=> 10-methyl-3-hydroxy-dodecanoyl-ACP + Nicotinamide adenine dinucleotide phosphate  (cytosol)
   Genes: g.32468.CDS.4751 or g.32468.CDS.4854 or g.32468.CDS.201 or g.32468.CDS.4455 or g.32468.CDS.1277

59. 10-methyl-3-hydroxy-dodecanoyl-ACP hydro-lyase (3HAD10M12), EC 4.2.1.59
   10-methyl-3-hydroxy-dodecanoyl-ACP => 10-methyl-trans-dodec-2-enoyl-ACP + Water  (cytosol)

60. 10mtddec2eACP[c][e]:nad[c]P+ oxidoreductase (A-specific) (EAR10M12), EC 1.3.1.10
   10-methyl-trans-dodec-2-enoyl-ACP + proton + Nicotinamide adenine dinucleotide phosphate - reduced => 10-methyl-dodecanoyl-ACP + Nicotinamide adenine dinucleotide phosphate  (cytosol)

61. 10-methyl-dodecanoyl-ACPmalonyl-[acyl-carrier-protein] C-acyltransferase (decarboxylating) (3OAS10M12), EC 2.3.1.41
   10-methyl-dodecanoyl-ACP + proton + Malonyl-[acyl-carrier protein] => 12-methyl-3-oxo-tetra-decanoyl-ACP + acyl carrier protein + Carbon dioxide  (cytosol)
   Genes: (g.32468.CDS.4000 or g.32468.CDS.4149) and g.32468.CDS.4231

62. 12-methyl-3-oxo-tetra-decanoyl-ACPNADP+ oxidoreductase (3OAR12M14), EC 1.1.1.100
   12-methyl-3-oxo-tetra-decanoyl-ACP + proton + Nicotinamide adenine dinucleotide phosphate - reduced <=> 12-methyl-3-hydroxy-tetra-decanoyl-ACP + Nicotinamide adenine dinucleotide phosphate  (cytosol)
   Genes: g.32468.CDS.1277 or g.32468.CDS.201 or g.32468.CDS.4455 or g.32468.CDS.4854 or g.32468.CDS.4751

63. 12-methyl-3-hydroxy-tetra-decanoyl-ACP hydro-lyase (3HAD12M14), EC 4.2.1.59
   12-methyl-3-hydroxy-tetra-decanoyl-ACP => 12-methyl-trans-tetra-dec-2-enoyl-ACP + Water  (cytosol)

64. 12mtmrs2eACP[c][e]:nad[c]P+ oxidoreductase (A-specific) (EAR12M14), EC 1.3.1.10
   12-methyl-trans-tetra-dec-2-enoyl-ACP + proton + Nicotinamide adenine dinucleotide phosphate - reduced => 12-methyl-tetra-decanoyl-ACP + Nicotinamide adenine dinucleotide phosphate  (cytosol)

65. 12-methyl-tetra-decanoyl-ACPmalonyl-[acyl-carrier-protein] C-acyltransferase (decarboxylating) (3OAS12M14), EC 2.3.1.41
   12-methyl-tetra-decanoyl-ACP + proton + Malonyl-[acyl-carrier protein] => 14-methyl-3-oxo-hexa-decanoyl-ACP + acyl carrier protein + Carbon dioxide  (cytosol)
   Genes: g.32468.CDS.4231 and (g.32468.CDS.4000 or g.32468.CDS.4149)

66. 14-methyl-3-oxo-hexa-decanoyl-ACPNADP+ oxidoreductase (3OAR14M16), EC 1.1.1.100
   14-methyl-3-oxo-hexa-decanoyl-ACP + proton + Nicotinamide adenine dinucleotide phosphate - reduced <=> 14-methyl-3-hydroxy-hexa-decanoyl-ACP + Nicotinamide adenine dinucleotide phosphate  (cytosol)
   Genes: g.32468.CDS.1277 or g.32468.CDS.201 or g.32468.CDS.4455 or g.32468.CDS.4854 or g.32468.CDS.4751

67. 14-methyl-3-hydroxy-hexa-decanoyl-ACP hydro-lyase (3HAD14M16), EC 4.2.1.59
   14-methyl-3-hydroxy-hexa-decanoyl-ACP => 14-methyl-trans-hexa-dec-2-enoyl-ACP + Water  (cytosol)

68. 14mtpalm2eACP[c][e]:nad[c]P+ oxidoreductase (A-specific) (EAR14M16), EC 1.3.1.10
   14-methyl-trans-hexa-dec-2-enoyl-ACP + proton + Nicotinamide adenine dinucleotide phosphate - reduced => 14-methyl-hexa-decanoyl-ACP + Nicotinamide adenine dinucleotide phosphate  (cytosol)

69. 4-methyl-pentanoyl-ACPmalonyl-[acyl-carrier-protein] C-acyltransferase (decarboxylating) (3OAS4M5), EC 2.3.1.41
   4-methyl-pentanoyl-ACP + proton + Malonyl-[acyl-carrier protein] => 6-methyl-3-oxo-heptanoyl-ACP + acyl carrier protein + Carbon dioxide  (cytosol)
   Genes: (g.32468.CDS.4000 or g.32468.CDS.4149) and g.32468.CDS.4231

70. 6-methyl-3-oxo-heptanoyl-ACPNADP+ oxidoreductase (3OAR6M7), EC 1.1.1.100
   6-methyl-3-oxo-heptanoyl-ACP + proton + Nicotinamide adenine dinucleotide phosphate - reduced <=> 6-methyl-3-hydroxy-heptanoyl-ACP + Nicotinamide adenine dinucleotide phosphate  (cytosol)
   Genes: g.32468.CDS.201 or g.32468.CDS.1277 or g.32468.CDS.4455 or g.32468.CDS.4854 or g.32468.CDS.4751

71. 3-oxoacyl-[acyl-carrier-protein] synthase (n-C6:0) (3OAS60), EC 2.3.1.41
   Butyryl-ACP (n-C4:0ACP) + proton + Malonyl-[acyl-carrier protein] => 3-Oxohexanoyl-[acyl-carrier protein] + acyl carrier protein + Carbon dioxide  (cytosol)
   Genes: (g.32468.CDS.4149 or g.32468.CDS.4000) and g.32468.CDS.4231

72. 3-oxoacyl-[acyl-carrier-protein] reductase (n-C6:0) (3OAR60), EC 1.1.1.100
   3-Oxohexanoyl-[acyl-carrier protein] + proton + Nicotinamide adenine dinucleotide phosphate - reduced <=> (R)-3-Hydroxyhexanoyl-[acyl-carrier protein] + Nicotinamide adenine dinucleotide phosphate  (cytosol)
   Genes: g.32468.CDS.201 or g.32468.CDS.1277 or g.32468.CDS.4455 or g.32468.CDS.4751 or g.32468.CDS.4854

73. 6-methyl-heptanoyl-ACPmalonyl-[acyl-carrier-protein] C-acyltransferase (decarboxylating) (3OAS6M7), EC 2.3.1.41
   6-methyl-heptanoyl-ACP + proton + Malonyl-[acyl-carrier protein] => 8-methyl-3-oxo-nonanoyl-ACP + acyl carrier protein + Carbon dioxide  (cytosol)
   Genes: g.32468.CDS.4231 and (g.32468.CDS.4000 or g.32468.CDS.4149)

74. 8-methyl-3-oxo-nonanoyl-ACPNADP+ oxidoreductase (3OAR8M9), EC 1.1.1.100
   8-methyl-3-oxo-nonanoyl-ACP + proton + Nicotinamide adenine dinucleotide phosphate - reduced <=> 8-methyl-3-hydroxy-nonanoyl-ACP + Nicotinamide adenine dinucleotide phosphate  (cytosol)
   Genes: g.32468.CDS.201 or g.32468.CDS.4455 or g.32468.CDS.1277 or g.32468.CDS.4854 or g.32468.CDS.4751

75. 3-oxoacyl-[acyl-carrier-protein] synthase (n-C8:0) (3OAS80), EC 2.3.1.41
   proton + Hexanoyl-ACP (n-C6:0ACP) + Malonyl-[acyl-carrier protein] => 3-Oxooctanoyl-[acyl-carrier protein] + acyl carrier protein + Carbon dioxide  (cytosol)
   Genes: g.32468.CDS.4231 and (g.32468.CDS.4000 or g.32468.CDS.4149)

76. 3-oxoacyl-[acyl-carrier-protein] reductase (n-C8:0) (3OAR80), EC 1.1.1.100
   3-Oxooctanoyl-[acyl-carrier protein] + proton + Nicotinamide adenine dinucleotide phosphate - reduced <=> (R)-3-Hydroxyoctanoyl-[acyl-carrier protein] + Nicotinamide adenine dinucleotide phosphate  (cytosol)
   Genes: g.32468.CDS.4854 or g.32468.CDS.4751 or g.32468.CDS.201 or g.32468.CDS.4455 or g.32468.CDS.1277

77. 8-methyl-nonanoyl-ACPmalonyl-[acyl-carrier-protein] C-acyltransferase (decarboxylating) (3OAS8M9), EC 2.3.1.41
   8-methyl-nonanoyl-ACP + proton + Malonyl-[acyl-carrier protein] => 10-methyl-3-oxo-undecanoyl-ACP + acyl carrier protein + Carbon dioxide  (cytosol)
   Genes: g.32468.CDS.4231 and (g.32468.CDS.4000 or g.32468.CDS.4149)

78. 10-methyl-3-oxo-undecanoyl-ACPNADP+ oxidoreductase (3OAR10M11), EC 1.1.1.100
   10-methyl-3-oxo-undecanoyl-ACP + proton + Nicotinamide adenine dinucleotide phosphate - reduced <=> 10-methyl-3-hydroxy-undecanoyl-ACP + Nicotinamide adenine dinucleotide phosphate  (cytosol)
   Genes: g.32468.CDS.4455 or g.32468.CDS.201 or g.32468.CDS.1277 or g.32468.CDS.4751 or g.32468.CDS.4854

79. enoyl-[acyl-carrier-protein] reductase (NADH) (n-C12:1) (EAR121x), EC 1.3.1.9
   proton + Nicotinamide adenine dinucleotide - reduced + trans-3-cis-5-dodecenoyl-[acyl-carrier protein] => cis-dodec-5-enoyl-[acyl-carrier protein] (n-C12:1) + Nicotinamide adenine dinucleotide  (cytosol)

80. 3-oxoacyl-[acyl-carrier-protein] synthase (n-C14:1) (3OAS141), EC 2.3.1.41
   cis-dodec-5-enoyl-[acyl-carrier protein] (n-C12:1) + proton + Malonyl-[acyl-carrier protein] => 3-oxo-cis-myristol-7-eoyl-[acyl-carrier protein] + acyl carrier protein + Carbon dioxide  (cytosol)

81. 3-hydroxyacyl-CoA ((R)-3-hydroxybutanoyl-CoA) (ECOAH1R), EC 4.2.1.55
   (R)-3-hydroxybutanoyl-CoA(4-) <=> crotonoyl-CoA(4-) + Water  (cytosol)
   Genes: g.32468.CDS.4766

82. 3-hydroxyacyl-CoA dehydratase (3-hydroxybutanoyl-CoA) (ECOAH1), EC 4.2.1.17
   (S)-3-hydroxybutanoyl-CoA(4-) <=> crotonoyl-CoA(4-) + Water  (cytosol)

83. 3-hydroxyacyl-CoA dehydrogenase (acetoacetyl-CoA) (HACD1), EC 1.1.1.35
   Acetoacetyl-CoA + proton + Nicotinamide adenine dinucleotide - reduced <=> (S)-3-hydroxybutanoyl-CoA(4-) + Nicotinamide adenine dinucleotide  (cytosol)

84. beta-ketoacyl-ACP synthase (KAS14), EC 2.3.1.41
   Acetyl-ACP + proton + Malonyl-[acyl-carrier protein] => acyl carrier protein + Acetoacetyl-ACP + Carbon dioxide  (cytosol)
   Genes: g.32468.CDS.4231 and (g.32468.CDS.4149 or g.32468.CDS.4000)

85. 3-oxoacyl-[acyl-carrier-protein] reductase (n-C4:0) (3OAR40), EC 1.1.1.100
   Acetoacetyl-ACP + proton + Nicotinamide adenine dinucleotide phosphate - reduced <=> (3R)-3-Hydroxyacyl-[acyl-carrier protein] + Nicotinamide adenine dinucleotide phosphate  (cytosol)
   Genes: g.32468.CDS.1277 or g.32468.CDS.201 or g.32468.CDS.4455 or g.32468.CDS.4854 or g.32468.CDS.4751